AA7 (Toepfer-Lab/C7-maize-syncom): Alternate Carbon and Nitrogen source, Nucleotide Metabolism
Organism: an organism or community that the file does not name
6 reactions and 6 genes.
The model file names no subsystems; reactions are grouped by the subsystem or pathway that their identifiers have in BiGG, VMH, KEGG or MetaCyc, so a group may be only a fragment of its pathway.

reaction | equation | compartment | EC | gene rule | PMID
Beta ureidopropionase | 3-Ureidoisobutyrate + H2O + 2 H+ => L-3-Amino-isobutanoate + CO2 + Ammonium | cytosol | - | WP_079227279.1 or WP_079227594.1 | -
Urate oxidase | H2O + O2 + Urate => 5-Hydroxyisourate + Hydrogen peroxide + H+ | cytosol | 1.7.3.3 | WP_060511716.1 | -
Hydroxyisourate hydrolase | 5-Hydroxyisourate + H2O <=> 5-Hydroxy-2-oxo-4-ureido-2,5-dihydro-1H-imidazole-5-carboxylate | cytosol | 3.5.2.17 | WP_079229071.1 | -
5-Hydroxy-2-oxo-4-ureido-2,5-dihydro-1H-imidazole-5-carboxylate decarboxylase, spontaneous | 5-Hydroxy-2-oxo-4-ureido-2,5-dihydro-1H-imidazole-5-carboxylate + H+ => Allantoin + CO2 | cytosol | - | WP_079229072.1 | -
Allantoin racemase | Allantoin (alltn__R_c) <=> Allantoin (alltn_c) | cytosol | - | WP_079229092.1 | -
2 oxo 4 hydroxy 4 carboxy 5 ureidoimidazoline decarboxylase  alltn R producing | 5-Hydroxy-2-oxo-4-ureido-2,5-dihydro-1H-imidazole-5-carboxylate + H+ => Allantoin + CO2 | cytosol | - | none (spontaneous) | -

Genes: WP_079229072.1, WP_079229092.1, WP_079227279.1, WP_079227594.1, WP_079229071.1, WP_060511716.1